A KEGG organism pathway
Organism: Neisseria meningitidis M04-240196 (serogroup B) (Prokaryotes > Bacteria > Betaproteobacteria > Neisseria)
Genes are placed on KEGG's reference pathway by orthology. The organism may not use every step.

## Reactions
  Succinate semialdehyde => Succinate. Succinate semialdehyde + NAD+ + H2O <=> Succinate + NADH + H+ (R00713, EC 1.2.1.16, 1.2.1.24). Catalysed by succinate-semialdehyde dehydrogenase / glutarate-semialdehyde dehydrogenase: NMBM04240196_0725; succinate-semialdehyde dehydrogenase: NMBM04240196_0854.
  Succinate semialdehyde => Succinate. Succinate semialdehyde + NADP+ + H2O <=> Succinate + NADPH + H+ (R00714, EC 1.2.1.16, 1.2.1.79). Catalysed by succinate-semialdehyde dehydrogenase / glutarate-semialdehyde dehydrogenase: NMBM04240196_0725; succinate-semialdehyde dehydrogenase: NMBM04240196_0854.
  Succinate <=> Fumarate. Quinone + Succinate <=> Hydroquinone + Fumarate (R02164, EC 1.3.5.1). Catalysed by succinate dehydrogenase flavoprotein subunit: sdhA (NMBM04240196_1211); succinate dehydrogenase iron-sulfur subunit: sdhB (NMBM04240196_1210); succinate dehydrogenase cytochrome b subunit: sdhC (NMBM04240196_1213); succinate dehydrogenase membrane anchor subunit: sdhD (NMBM04240196_1212).
  Pyruvate => (S)-2-Acetolactate. (S)-2-Acetolactate + CO2 <=> 2 Pyruvate (R00226, EC 2.2.1.6). Catalysed by acetolactate synthase I/II/III large subunit: ilvB (NMBM04240196_0652); acetolactate synthase I/III small subunit: ilvN (NMBM04240196_0653).
  (R)-Acetoin <=> (R,R)-Butane-2,3-diol. (R,R)-Butane-2,3-diol + NAD+ <=> (R)-Acetoin + NADH + H+ (R02946, EC 1.1.1.4). Catalysed by (R,R)-butanediol dehydrogenase / meso-butanediol dehydrogenase / diacetyl reductase: NMBM04240196_1561.
  Diacetyl => (R)-Acetoin. (R)-Acetoin + NAD+ <=> Diacetyl + NADH + H+ (R02855, EC 1.1.1.303). Catalysed by (R,R)-butanediol dehydrogenase / meso-butanediol dehydrogenase / diacetyl reductase: NMBM04240196_1561.
  meso-2,3-Butanediol <=> (S)-Acetoin. meso-2,3-Butanediol + NAD+ <=> (S)-Acetoin + NADH + H+ (R10504, EC 1.1.1.-). Catalysed by (R,R)-butanediol dehydrogenase / meso-butanediol dehydrogenase / diacetyl reductase: NMBM04240196_1561.

The pathway described above: Butanoate metabolism - Neisseria meningitidis M04-240196 (serogroup B)
KEGG pathway nmq00650
Class: Metabolism > Carbohydrate metabolism
